Cardiolipin Biosynthesis CL(18:1(8Z)/20:4(5Z,8Z,11Z,14Z)/20:4(5Z,8Z,11Z,14Z)/18:2(9Z,12Z)) (SMP0213841)

Organism: Homo sapiens
Category: Metabolite Pathway / Metabolic

Description:
Cardiolipin (CL) is an important component of the inner mitochondrial membrane where it constitutes about 20% of the total lipid composition. It is essential for the optimal function of numerous enzymes that are involved in mitochondrial energy metabolism (Wikipedia). Cardiolipin biosynthesis occurs mainly in the mitochondria, but there also exists an alternative synthesis route for CDP-diacylglycerol that takes place in the endoplasmic reticulum. This second route may supplement this pathway. All membrane-localized enzymes are coloured dark green in the image. First, dihydroxyacetone phosphate (or glycerone phosphate) from glycolysis is used by the cytosolic enzyme glycerol-3-phosphate dehydrogenase [NAD(+)] to synthesize sn-glycerol 3-phosphate. Second, the mitochondrial outer membrane enzyme glycerol-3-phosphate acyltransferase esterifies an acyl-group to the sn-1 position of sn-glycerol 3-phosphate to form 1-acyl-sn-glycerol 3-phosphate (lysophosphatidic acid or LPA). Third, the enzyme 1-acyl-sn-glycerol-3-phosphate acyltransferase converts LPA into phosphatidic acid (PA or 1,2-diacyl-sn-glycerol 3-phosphate) by esterifying an acyl-group to the sn-2 position of the glycerol backbone. PA is then transferred to the inner mitochondrial membrane to continue cardiolipin synthesis. Fourth, magnesium-dependent phosphatidate cytidylyltransferase catalyzes the conversion of PA into CDP-diacylglycerol. Fifth, CDP-diacylglycerol--glycerol-3-phosphate 3-phosphatidyltransferase synthesizes phosphatidylglycerophosphate (PGP). Sixth, phosphatidylglycerophosphatase and protein-tyrosine phosphatase dephosphorylates PGP to form phosphatidylglycerol (PG). Last, cardiolipin synthase catalyzes the synthesis of cardiolipin by transferring a phosphatidyl group from a second CDP-diacylglycerol to PG. It requires a divalent metal cation cofactor.

Reactions among these elements:
1. Dihydroxyacetone phosphate + NADH => Glycerol 3-phosphate + NAD; catalysed by Glycerol-3-phosphate dehydrogenase [NAD(+)], cytoplasmic (GPD1)

Proteins:
Glycerol-3-phosphate dehydrogenase [NAD(+)], cytoplasmic (GPD1, P21695); 1-Acyl-sn-glycerol-3-phosphate acyltransferase epsilon (AGPAT5, Q9NUQ2); Phosphatidate cytidylyltransferase 2 (CDS2, O95674); CDP-diacylglycerol--glycerol-3-phosphate 3-phosphatidyltransferase, mitochondrial (PGS1, Q32NB8); Phosphatidylglycerophosphatase and protein-tyrosine phosphatase 1 (PTPMT1, Q8WUK0); Cardiolipin synthase (CRLS1, Q9UJA2); Glycerol-3-phosphate acyltransferase

Genes in the diagram:
GPAM

Metabolites:
Arachidonyl-CoA; CDP-DG(20:4(5Z,8Z,11Z,14Z)/18:2(9Z,12Z)); Coenzyme A; Cytidine monophosphate; Cytidine triphosphate; Dihydroxyacetone phosphate; Glycerol 3-phosphate; Hydrogen Ion; NAD; NADH; PG(16:0/16:0); Phosphate; Pyrophosphate; Water

References:
PMID 16678169, PMID 21173190, PMID 22409430, PMID 18238778, PMID 16460752, PMID 24549054, PMID 7772607, PMID 14702039, PMID 17974005